One subsystem of AGORA2 Streptococcus agalactiae GB00557, a genome-scale metabolic model of Streptococcus agalactiae GB00557, version 2.01: 60 reactions and 34 genes.

- CMP + 2 H+ + Plasmenylethanolamine <=> 1-Alkenyl-2-acylglycerol + CDP-ethanolamine(1-) in the cytosol. R07384, encoded by SAG0329_RS115040 or WP_000480024.1.
- N-Acetyl-beta-D-mannosaminyl-1,4-N-acetyl-D- glucosaminyldiphosphoundecaprenol + 45 CDPglycerol <=> 45 CMP + 45 H+ + Prenol-45n teichoic acid in the cytosol. CDP-glycerol polyglycerophosphate glycerophosphotransferase, no gene assigned.
- 45 D-alanine + 45 ATP + Prenol-45n teichoic acid => 45 AMP + 45 H2O + 45 Diphosphate + Prenol-45n teichoic acid-alanine substituted in the cytosol. D-alanine-polyphosphoribitol ligase, encoded by SAG0329_RS112865 and SAG0329_RS112875 and SAG0329_RS112860 and (dltC or SAG0329_RS112870).
- Peptidoglycan polymer (n-1 subunits) + Prenol-45n teichoic acid-alanine substituted <=> glycerol teichoic acid (n=45), linked, D-ala substituted + Undecaprenyl phosphate in the cytosol. Teichoic acid D-alanine substituted export, no gene assigned.
- UDP-N-acetyl-alpha-D-glucosamine(2-) + Undecaprenyl phosphate => UMP + Undecaprenyl diphospho N-acetyl-glucosamine in the cytosol. UDP-N-acetylglucosamine:undecaprenylphosphate N-acetylglucosamine -1-phosphate transferase (EC 2.7.8.33), encoded by SAG0329_RS119100.
- H2O + 30 UDP-N-acetyl-D-galactosamine(2-) + 30 UDPglucose <=> minor teichoic acid (acetylgalactosamine glucose phosphate, n=30) + 30 UDP + 30 UMP in the cytosol. Minor teichoic acid synthesis (n=30), no gene assigned.
- UDP-N-acetylmuramoyl-L-alanyl-gamma-D-glutamyl-L-lysyl-D-alanyl-D-alanine + Undecaprenyl phosphate => Undecaprenyl-diphospho-N-acetylmuramoyl-L-alanyl-gamma-D-glutamyl-L-lysyl-D-alanyl-D-alanine + UMP in the cytosol. phospho-N-acetylmuramoyl-pentapeptide-transferase (gamma-glutamate) (EC 2.7.8.13), encoded by WP_000480024.1 or SAG0329_RS115040.
- Undecaprenyl-diphospho-N-acetylmuramoyl-L-alanyl-gamma-D-glutamyl-L-lysyl-D-alanyl-D-alanine + UDP-N-acetyl-alpha-D-glucosamine(2-) => H+ + Undecaprenyl-diphospho-N-acetylmuramoyl-(N-acetylglucosamine)-L-alanyl-gamma-D-glutamyl-L-lysyl-D-alanyl-D-alanine + UDP in the cytosol. UDP-N-acetylglucosamine-N-acetylmuramyl-(pentapeptide)pyrophosphoryl-undecaprenol N-acetylglucosamine transferase (EC 2.4.1.227), encoded by SAG0329_RS112145 or QOR44_RS02635.
- ATP + Ammonium + Undecaprenyl-diphospho-N-acetylmuramoyl-(N-acetylglucosamine)-L-alanyl-gamma-D-glutamyl-L-lysyl-D-alanyl-D-alanine => ADP + H+ + phosphate + Undecaprenyl-diphospho-N-acetylmuramoyl-(N-acetylglucosamine)-L-alanyl-D-isoglutaminyl-L-lysyl-D-alanyl-D-alanine in the cytosol. glutamine synthetase (uaaGgla) (EC 6.3.1.2), encoded by SAG0329_RS112995.
- Undecaprenyl phosphate + UDP-N-acetylmuramoyl-L-alanyl-D-glutamyl-meso-2,6-diaminopimeloyl-D-alanyl-D-alanine => Undecaprenyl-diphospho-N-acetylmuramoyl-L-alanyl-D-glutamyl-meso-2,6-diaminopimeloyl-D-alanyl-D-alanine + UMP in the cytosol. phospho-N-acetylmuramoyl-pentapeptide-transferase (meso-2,6-diaminopimelate) (EC 2.7.8.13), encoded by WP_000480024.1 or SAG0329_RS115040.
- UDP-N-acetyl-alpha-D-glucosamine(2-) + Undecaprenyl-diphospho-N-acetylmuramoyl-L-alanyl-D-glutamyl-meso-2,6-diaminopimeloyl-D-alanyl-D-alanine => H+ + Undecaprenyl-diphospho-N-acetylmuramoyl-(N-acetylglucosamine)-L-ala-D-glu-meso-2,6-diaminopimeloyl-D-ala-D-ala + UDP in the cytosol. UDP-N-acetylglucosamine-N-acetylmuramyl-(pentapeptide)pyrophosphoryl-undecaprenol N-acetylglucosamine transferase (EC 2.4.1.227), encoded by QOR44_RS02635 or SAG0329_RS112145.
- ATP + Ammonium + Undecaprenyl-diphospho-N-acetylmuramoyl-(N-acetylglucosamine)-L-ala-D-glu-meso-2,6-diaminopimeloyl-D-ala-D-ala => ADP + H+ + phosphate + Undecaprenyl-diphospho-N-acetylmuramoyl-(N-acetylglucosamine)-L-alanyl-D-glutaminyl-meso-2,6-diaminopimeloyl-D-alanyl-D-alanine in the cytosol. glutamine synthetase (uaagmda) (EC 6.3.1.2), encoded by SAG0329_RS112995.
- Peptidoglycan polymer (n-1 subunits) + H+ + Undecaprenyl-diphospho-N-acetylmuramoyl-(N-acetylglucosamine)-L-ala-D-glu-meso-2,6-diaminopimeloyl-D-ala-D-ala => Peptidoglycan polymer (n subunits) + CO2 + Undecaprenyl diphosphate in the cytosol. Peptidoglycan subunit synthesis, encoded by SAG0329_RS118880 or SAG0329_RS115090 or SAG0329_RS112645.
- H2O + Undecaprenyl diphosphate => H+ + phosphate + Undecaprenyl phosphate in the cytosol. undecaprenyl-diphosphatase (EC 3.6.1.27), encoded by WP_000905330.1 or SAG0329_RS119090.
- Peptidoglycan polymer (n-1 subunits) + Prenol-45n teichoic acid-glucose substituted <=> glycerol teichoic acid (n=45), linked, glucose substituted + Undecaprenyl phosphate in the cytosol. Teichoic acid glucose substituted export, no gene assigned.
- Peptidoglycan polymer (n-1 subunits) + Prenol-45n teichoic acid <=> glycerol teichoic acid (n=45), linked, unsubstituted + Undecaprenyl phosphate in the cytosol. Teichoic acid unsubstituted export, no gene assigned.
- Prenol-45n teichoic acid + 45 UDPglucose <=> 45 H+ + Prenol-45n teichoic acid-glucose substituted + 45 UDP in the cytosol. Polyglycerol-phosphate alpha-glucosyltransferase, no gene assigned.
- Ethanolamine => Acetaldehyde + Ammonium in the cytosol. Ethanolamine ammonia-lyase (EC 4.3.1.7), encoded by WP_000625675.1 or SAG0329_RS114660.
- Acetyl-CoA + D-Glucosamine 1-phosphate => N-Acetyl-D-glucosamine 1-phosphate + CoA + H+ in the cytosol. glucosamine-1-phosphate N-acetyltransferase (EC 2.3.1.157), encoded by 1154920.3.470_5_4.peg.
- ATP + Ammonium + Undecaprenyl-diphospho-N-acetylmuramoyl-(N-acetylglucosamine)-L-alanyl-D-glutamyl-L-lysyl-D-alanyl-D-alanine => ADP + H+ + phosphate + Undecaprenyl-diphospho-N-acetylmuramoyl-(N-acetylglucosamine)-L-alanyl-D-glutaminyl-L-lysyl-D-alanyl-D-alanine in the cytosol. glutamine synthetase (uaaAgld) (EC 6.3.1.2), encoded by SAG0329_RS112995.
- Glycerol 3-phosphate + fa6coa,Iso-C16:0 CoA Isohexadecanoyl-CoA <=> 1-hexadecanoyl-sn-glycerol 3-phosphate + CoA in the cytosol. Hexadecanoyl(palmitoyl)-glycerol-3-phosphate O-acyltransferase, encoded by WP_001021321.1 or (SAG0329_RS119420 and SAG0329_RS114530).
- 1,2-Diisoheptadecanoyl-sn-glycerol + UDPglucose <=> H+ + Monoglucosyl-1,2 diisoheptadecanoylglycerol + UDP in the cytosol. isoheptadecanoyl-UDP-glucosyltransferase (monoglucosyl), no gene assigned.
- Monoglucosyl-1,2 diisoheptadecanoylglycerol + UDPglucose <=> Diglucosyl-1,2 diisoheptadecanoylglycerol + H+ + UDP in the cytosol. isoheptadecanoyl-UDP-glucosyltransferase (diglucosyl), no gene assigned.
- 24 CDPglycerol + Diglucosyl-1,2 diisoheptadecanoylglycerol <=> 24 CMP + 24 H+ + Isoheptadecanoyllipoteichoic acid (n=24), linked, unsubstituted in the cytosol. isoheptadecanoyl-lipoteichoic acid synthesis (n=24), linked, unsubstituted (EC 2.7.8.12), no gene assigned.
- Isoheptadecanoyllipoteichoic acid (n=24), linked, unsubstituted + 24 UDPglucose <=> 24 H+ + Isoheptadecanoyllipoteichoic acid (n=24), linked, glucose substituted + 24 UDP in the cytosol. Isoheptadecanoyl-lipoteichoic acid synthesis n=24 linked glucose substituted, no gene assigned.
- 24 D-alanine + 24 ATP + Isoheptadecanoyllipoteichoic acid (n=24), linked, unsubstituted => 24 AMP + 24 H2O + Isoheptadecanoyllipoteichoic acid (n=24), linked, D-alanine substituted + 24 Diphosphate in the cytosol. Isoheptadecanoyl-lipoteichoic acid synthesis n=24 unlinked D-alanine substituted, encoded by SAG0329_RS112875.
- Isoheptadecanoyllipoteichoic acid (n=24), linked, unsubstituted + 24 UDP-N-acetyl-alpha-D-glucosamine(2-) <=> 24 H+ + Isoheptadecanoyllipoteichoic acid (n=24), linked, N-acetyl-D-glucosamine + 24 UDP in the cytosol. isoheptadecanoyl-lipoteichoic acid synthesis (n=24), linked, N-acetylglucosamine substituted (EC 2.7.8.-), encoded by SAG0329_RS119100.
- D-Glucosamine 1-phosphate <=> D-Glucosamine 6-phosphate in the cytosol. phosphoglucosamine mutase (EC 5.4.2.10), encoded by 1154920.3.7_3.peg.
- Glycerol 3-phosphate + Stearoyl-CoA (n-C18:0CoA) => 1-octadecanoyl-sn-glycerol 3-phosphate + CoA in the cytosol. Stearoyl-glycerol-3-phosphate O-acyltransferase, encoded by WP_001021321.1 or (SAG0329_RS114530 and SAG0329_RS119420).
- 1,2-Diacyl-sn-glycerol (dioctadecanoyl, n-C18:0) + UDPglucose => H+ + Monoglucosyl-1,2 distearoylglycerol + UDP in the cytosol. Stearoyl-UDP-glucosyltransferase monoglucosyl, no gene assigned.
- Monoglucosyl-1,2 distearoylglycerol + UDPglucose => Diglucosyl-1,2 distearoylglycerol + H+ + UDP in the cytosol. Stearoyl-UDP-glucosyltransferase diglucosyl, no gene assigned.
- 24 CDPglycerol + Diglucosyl-1,2 distearoylglycerol <=> 24 CMP + 24 H+ + Stearoyllipoteichoic acid (n=24), linked, unsubstituted in the cytosol. stearoyl-lipoteichoic acid synthesis (n=24), linked, unsubstituted (EC 2.7.8.12), no gene assigned.
- Stearoyllipoteichoic acid (n=24), linked, unsubstituted + 24 UDPglucose <=> 24 H+ + Stearoyllipoteichoic acid (n=24), linked, glucose substituted + 24 UDP in the cytosol. Stearoyl-lipoteichoic acsd synthesis n=24 linked glucose substituted, no gene assigned.
- 24 D-alanine + 24 ATP + Stearoyllipoteichoic acid (n=24), linked, unsubstituted => 24 AMP + 24 H2O + 24 Diphosphate + Stearoyllipoteichoic acid (n=24), linked, D-alanine substituted in the cytosol. Stearoyl-lipoteichoic acid synthesis n=24 unlinked D-alanine substituted, encoded by SAG0329_RS112875.
- Stearoyllipoteichoic acid (n=24), linked, unsubstituted + 24 UDP-N-acetyl-alpha-D-glucosamine(2-) <=> 24 H+ + Stearoyllipoteichoic acid (n=24), linked, N-acetyl-D-glucosamine + 24 UDP in the cytosol. stearoyl-lipoteichoic acid synthesis (n=24), linked, N-acetylglucosamine substituted (EC 2.7.8.-), encoded by SAG0329_RS119100.
- Glycerol 3-phosphate + Tetradecanoyl-CoA (n-C14:0CoA) <=> 1-tetradecanoyl-sn-glycerol 3-phosphate + CoA in the cytosol. Tetradecanoyl-CoA(myristoyl)-glycerol-3-phosphate O-acyltransferase, encoded by WP_001021321.1 or (SAG0329_RS114530 and SAG0329_RS119420).
- dTDP-4-dehydro-6-deoxy-alpha-D-glucose(2-) => dTDP-4-dehydro-6-deoxy-L-mannose(2-) in the cytosol. DTDP-4-Dehydrorhamnose 3, 5-Epimerase (EC 5.1.3.13), encoded by SAG0329_RS115765 or WP_000139163.1.
- 24 CDPglycerol + Diglucosyl-1,2 dianteisoheptadecanoylglycerol <=> Anteisoheptadecanoyllipoteichoic acid (n=24), linked, unsubstituted + 24 CMP + 24 H+ in the cytosol. anteisoheptadecanoyl-lipoteichoic acid synthesis (n=24), linked, unsubstituted (EC 2.7.8.12), no gene assigned.
- Anteisoheptadecanoyllipoteichoic acid (n=24), linked, unsubstituted + 24 UDPglucose <=> Anteisoheptadecanoyllipoteichoic acid (n=24), linked, glucose substituted + 24 H+ + 24 UDP in the cytosol. Anteisoheptadecanoyl-lipoteichoic acid synthesis n=24 linked glucose substituted, no gene assigned.
- Anteisoheptadecanoyllipoteichoic acid (n=24), linked, unsubstituted + 24 D-alanine + 24 ATP => Anteisoheptadecanoyllipoteichoic acid (n=24), linked, D-alanine substituted + 24 AMP + 24 H2O + 24 Diphosphate in the cytosol. Anteisoheptadecanoyl-lipoteichoic acid synthesis n=24 unlinked D-alanine substituted, encoded by SAG0329_RS112875.
- Anteisoheptadecanoyllipoteichoic acid (n=24), linked, unsubstituted + 24 UDP-N-acetyl-alpha-D-glucosamine(2-) <=> Anteisoheptadecanoyllipoteichoic acid (n=24), linked, N-acetyl-D-glucosamine + 24 H+ + 24 UDP in the cytosol. anteisoheptadecanoyl-lipoteichoic acid synthesis (n=24), linked, N-acetylglucosamine substituted (EC 2.7.8.-), encoded by SAG0329_RS119100.
- 24 D-alanine + 24 ATP + Myristoyllipoteichoic acid (n=24), linked, unsubstituted => 24 AMP + 24 H2O + Myristoyllipoteichoic acid (n=24), linked, D-alanine substituted + 24 Diphosphate in the cytosol. Myristoyl-lipoteichoic acid synthesis n=24 unlinked D-alanine substituted, encoded by SAG0329_RS112875.
- 24 D-alanine + 24 ATP + Palmitoyllipoteichoic acid (n=24), linked, unsubstituted => 24 AMP + 24 H2O + Palmitoyllipoteichoic acid (n=24), linked, D-alanine substituted + 24 Diphosphate in the cytosol. Palmitoyl-lipoteichoic acid synthesis n=24 unlinked D-alanine substituted, encoded by SAG0329_RS112875.
- Anteisopentadecanoyllipoteichoic acid (n=24), linked, unsubstituted + 24 D-alanine + 24 ATP => Anteisopentadecanoyllipoteichoic acid (n=24), linked, D-alanine substituted + 24 AMP + 24 H2O + 24 Diphosphate in the cytosol. Anteisopentadecanoyl-lipoteichoic acid synthesis n=24 unlinked D-alanine substituted, encoded by SAG0329_RS112875.
- 24 D-alanine + 24 ATP + Isotetradecanoyllipoteichoic acid (n=24), linked, unsubstituted => 24 AMP + 24 H2O + Isotetradecanoyllipoteichoic acid (n=24), linked, D-alanine substituted + 24 Diphosphate in the cytosol. Isotetradecanoyl-lipoteichoic acid synthesis n=24 unlinked D-alanine substituted, encoded by SAG0329_RS112875.
- 24 D-alanine + 24 ATP + Isopentadecanoyllipoteichoic acid (n=24), linked, unsubstituted => 24 AMP + 24 H2O + Isopentadecanoyllipoteichoic acid (n=24), linked, D-alanine substituted + 24 Diphosphate in the cytosol. Isopentadecanoyl-lipoteichoic acid synthesis n=24 unlinked D-alanine substituted, encoded by SAG0329_RS112875.
- 24 D-alanine + 24 ATP + Isohexadecanoyllipoteichoic acid (n=24), linked, unsubstituted => 24 AMP + 24 H2O + Isohexadecanoyllipoteichoic acid (n=24), linked, D-alanine substituted + 24 Diphosphate in the cytosol. Isohexadecanoyl-lipoteichoic acid synthesis n=24 unlinked D-alanine substituted, encoded by SAG0329_RS112875.
- Myristoyllipoteichoic acid (n=24), linked, unsubstituted + 24 UDP-N-acetyl-alpha-D-glucosamine(2-) <=> 24 H+ + Myristoyllipoteichoic acid (n=24), linked, N-acetyl-D-glucosamine + 24 UDP in the cytosol. myristoyl-lipoteichoic acid synthesis (n=24), linked, N-acetylglucosamine substituted (EC 2.7.8.-), encoded by SAG0329_RS119100.
- Palmitoyllipoteichoic acid (n=24), linked, unsubstituted + 24 UDP-N-acetyl-alpha-D-glucosamine(2-) <=> 24 H+ + Palmitoyllipoteichoic acid (n=24), linked, N-acetyl-D-glucosamine + 24 UDP in the cytosol. palmitoyl-lipoteichoic acid synthesis (n=24), linked, N-acetylglucosamine substituted (EC 2.7.8.-), encoded by SAG0329_RS119100.
- Anteisopentadecanoyllipoteichoic acid (n=24), linked, unsubstituted + 24 UDP-N-acetyl-alpha-D-glucosamine(2-) <=> Anteisopentadecanoyllipoteichoic acid (n=24), linked, N-acetyl-D-glucosamine + 24 H+ + 24 UDP in the cytosol. anteisopentadecanoyl-lipoteichoic acid synthesis (n=24), linked, N-acetylglucosamine substituted (EC 2.7.8.-), encoded by SAG0329_RS119100.
- Isotetradecanoyllipoteichoic acid (n=24), linked, unsubstituted + 24 UDP-N-acetyl-alpha-D-glucosamine(2-) <=> 24 H+ + Isotetradecanoyllipoteichoic acid (n=24), linked, N-acetyl-D-glucosamine + 24 UDP in the cytosol. isotetradecanoyl-lipoteichoic acid synthesis (n=24), linked, N-acetylglucosamine substituted (EC 2.7.8.-), encoded by SAG0329_RS119100.
- Isopentadecanoyllipoteichoic acid (n=24), linked, unsubstituted + 24 UDP-N-acetyl-alpha-D-glucosamine(2-) <=> 24 H+ + Isopentadecanoyllipoteichoic acid (n=24), linked, N-acetyl-D-glucosamine + 24 UDP in the cytosol. isopentadecanoyl-lipoteichoic acid synthesis (n=24), linked, N-acetylglucosamine substituted (EC 2.7.8.-), encoded by SAG0329_RS119100.
- Isohexadecanoyllipoteichoic acid (n=24), linked, unsubstituted + 24 UDP-N-acetyl-alpha-D-glucosamine(2-) <=> 24 H+ + Isohexadecanoyllipoteichoic acid (n=24), linked, N-acetyl-D-glucosamine + 24 UDP in the cytosol. isohexadecanoyl-lipoteichoic acid synthesis (n=24), linked, N-acetylglucosamine substituted (EC 2.7.8.-), encoded by SAG0329_RS119100.
- H+ + NADPH + UDP-N-acetyl-3-O-(1-carboxyvinyl)-D-glucosamine => NADP+ + UDP-N-acetylmuramate in the cytosol. UDP-N-acetylenolpyruvoylglucosamine reductase (EC 1.1.1.158), encoded by SAG0329_RS119620 or murB.
- L-alanine + ATP + UDP-N-acetylmuramate => ADP + H+ + phosphate + UDP-N-acetylmuramoyl-L-alanine in the cytosol. UDP-N-acetylmuramoyl-L-alanine synthetase (EC 6.3.2.8), encoded by SAG0329_RS113675.
- ATP + D-Glutamate + UDP-N-acetylmuramoyl-L-alanine => ADP + H+ + phosphate + UDP-N-acetylmuramoyl-L-alanyl-D-glutamate in the cytosol. UDP-N-acetylmuramoyl-L-alanyl-D-glutamate synthetase (EC 6.3.2.9), encoded by WP_000849678.1 or SAG0329_RS112150.
- ATP + L-lysine + UDP-N-acetylmuramoyl-L-alanyl-D-glutamate <=> ADP + H+ + phosphate + UDP-N-acetylmuramoyl-L-alanyl-alpha-D-glutamyl-L-lysine in the cytosol. UDP-N-acetylmuramoyl-L-alanyl-D-glutamate:L-lysine ligase, encoded by WP_000412418.1 or SAG0329_RS117045.
- meso-2,6-Diaminoheptanedioate + ATP + UDP-N-acetylmuramoyl-L-alanyl-D-glutamate => ADP + H+ + phosphate + UDP-N-acetylmuramoyl-L-alanyl-D-gamma-glutamyl-meso-2,6-diaminopimelate in the cytosol. UDP-N-acetylmuramoyl-L-alanyl-D-glutamyl-meso-2,6-diaminopimelate synthetase (EC 6.3.2.13), encoded by WP_000628277.1.
- D-Alanyl-D-alanine + ATP + UDP-N-acetylmuramoyl-L-alanyl-D-gamma-glutamyl-meso-2,6-diaminopimelate => ADP + H+ + phosphate + UDP-N-acetylmuramoyl-L-alanyl-D-glutamyl-meso-2,6-diaminopimeloyl-D-alanyl-D-alanine in the cytosol. UDP-N-acetylmuramoyl-L-alanyl-D-glutamyl-meso-2,6-diaminopimeloyl-D-alanyl-D-alanine synthetase (EC 6.3.2.15), no gene assigned.
- Farnesyl diphosphate + 8 Isopentenyl diphosphate => 8 Diphosphate + Undecaprenyl diphosphate in the cytosol. Undecaprenyl diphosphate synthase (EC 2.5.1.31), encoded by SAG0329_RS115345.

Subsystem: Cell wall biosynthesis